Pyrimidine synthesis in Rhodococcus equi NBRC 101255 = C 701
Subsystem of AGORA 1.03 Rhodococcus equi NBRC 101255 = C 701, a genome-scale metabolic model of Rhodococcus equi NBRC 101255 = C 701. It holds 14 reactions and 14 genes.

reaction | equation | compartment | EC | gene rule | PMID
Carbamoyl-Phosphate Synthase (Glutamine-Hydrolysing) | 2 ATP + L-glutamine + H2O + Bicarbonate → 2 ADP + Carbamoyl phosphate + L-glutamate(1-) + 2 H+ + phosphate | cytosol | 6.3.5.5 | g.208134.CDS.2810 | -
aspartate carbamoyltransferase | L-aspartate(1-) + Carbamoyl phosphate → N-Carbamoyl-L-aspartate + H+ + phosphate | cytosol | 2.1.3.2 | g.208134.CDS.2533 | -
Dihydroorotase | (S)-dihydroorotate + H2O ⇌ N-Carbamoyl-L-aspartate + H+ | cytosol | 3.5.2.3 | g.208134.CDS.2305 or g.208134.CDS.4472 | -
CTP Synthase (Glutamine) | ATP + L-glutamine + H2O + UTP → ADP + CTP + L-glutamate(1-) + 2 H+ + phosphate | cytosol | 6.3.4.2 | g.208134.CDS.2810 or g.208134.CDS.2432 | -
dihydoorotic acid dehydrogenase (quinone8) | (S)-dihydroorotate + Ubiquinone-8 → Orotate + Ubiquinol-8 | cytosol | - | g.208134.CDS.2603 | -
Orotidine-5-phosphate pyrophosphate phosphoribosyltransferase | Orotate + 5-Phospho-alpha-D-ribose 1-diphosphate → Orotidine 5-phosphate + Diphosphate | cytosol | - | g.208134.CDS.4573 or g.208134.CDS.2 | -
Orotidine-5-Phosphate Decarboxylase | H+ + Orotidine 5-phosphate → CO2 + UMP | cytosol | 4.1.1.23 | g.208134.CDS.2283 | -
dihydroorotic acid (menaquinone-8) | (S)-dihydroorotate + Menaquinone 8 → Menaquinol 8 + Orotate | cytosol | - | g.208134.CDS.2603 | -
thymidine kinase GTPThymidine | GTP + Thymidine → dTMP + GDP + H+ | cytosol | - | - | -
Uridine Kinase (ATP:Uridine) | ATP + Uridine → ADP + H+ + UMP | cytosol | 2.7.1.213, 2.7.1.48 | g.208134.CDS.1322 | -
uridine kinase (GTP:Uridine) | GTP + Uridine → GDP + H+ + UMP | cytosol | 2.7.1.48 | g.208134.CDS.1322 | -
Urik3 | ITP(3-) + Uridine → H+ + IDP(3-) + UMP | cytosol | 2.7.1.48 | g.208134.CDS.1322 | -
uridine kinase (dTTP:Uridine) | dTTP + Uridine → dTDP + H+ + UMP | cytosol | - | - | -
yUMP synthetase | alpha-D-Ribose 5-phosphate + uracil ⇌ H2O + Pseudouridine 5-phosphate | cytosol | - | (g.208134.CDS.3965 and g.208134.CDS.2389) or (g.208134.CDS.2583 and unknown genes and g.208134.CDS.2396 and unknown genes | -

Genes: g.208134.CDS.2533, g.208134.CDS.2810, g.208134.CDS.2432, g.208134.CDS.2603, g.208134.CDS.2305, g.208134.CDS.4472, g.208134.CDS.2283, g.208134.CDS.4573, g.208134.CDS.2, g.208134.CDS.1322, g.208134.CDS.3965, g.208134.CDS.2389, g.208134.CDS.2583, g.208134.CDS.2396